ROS detoxification in Staphylococcus aureus M0663
Subsystem of AGORA2 Staphylococcus aureus M0663, a genome-scale metabolic model of Staphylococcus aureus M0663, version 2.01. It holds 3 reactions and 8 genes.

1. Superoxide Dismutase (SPODM), EC 1.15.1.1
   2 proton + 2 superoxide -> Hydrogen peroxide + O2  (cytosol)
   Genes: (B459_RS04385 or B459_RS15335) or (B459_RS15335 or B459_RS04385)

2. hydrogen peroxide reductase (thioredoxin) (THIORDXi), EC 1.11.1.7
   Hydrogen peroxide + Reduced thioredoxin -> 2 Water + Oxidized thioredoxin  (cytosol)
   Genes: B459_RS13050 or B459_RS08470 or B459_RS11480 or B459_RS17385 or B459_RS11510

3. Hydrogen-Peroxide:Hydrogen-Peroxide Oxidoreductase Ec:1.11.1.6 (r0010)
   2 Hydrogen peroxide -> 2 Water + O2  (cytosol)
   Genes: B459_RS14010